Glycerophospholipid metabolism - Chlamydia trachomatis F/SW4
KEGG pathway cfs00564
Organism: Chlamydia trachomatis F/SW4 (Prokaryotes > Bacteria > Chlamydiota > Chlamydia)
Derived from the reference map by orthology, which does not show that the pathway is active here.
Class: Metabolism > Lipid metabolism

Phosphatidylethanolamine (PE) biosynthesis, PA => PS => PE (module M00093, complete in this genome):
Step 1: Phosphatidate => CDP-diacylglycerol. CTP + Phosphatidate <=> Diphosphate + CDP-diacylglycerol (R01799, EC 2.7.7.41). Catalysed by phosphatidate cytidylyltransferase: cdsA (FSW4_4601).
Step 2: CDP-diacylglycerol => Phosphatidylserine. CDP-diacylglycerol + L-Serine <=> CMP + Phosphatidylserine (R01800, EC 2.7.8.8). Catalysed by CDP-diacylglycerol---serine O-phosphatidyltransferase: pssA (FSW4_8411).
Step 3: Phosphatidylserine => Phosphatidylethanolamine. Phosphatidylserine <=> Phosphatidylethanolamine + CO2 (R02055, EC 4.1.1.65). Catalysed by phosphatidylserine decarboxylase: psdD (FSW4_7111).

Further reactions:
sn-Glycerol 3-phosphate <=> Glycerone phosphate. sn-Glycerol 3-phosphate + NAD+ <=> Glycerone phosphate + NADH + H+ (R00842, EC 1.1.1.94). Catalysed by glycerol-3-phosphate dehydrogenase (NAD(P)+): gpdA (FSW4_7261).
1-Acyl-sn-glycerol 3-phosphate => Phosphatidate. Phosphatidate + CoA <=> 1-Acyl-sn-glycerol 3-phosphate + Acyl-CoA (R02241, EC 2.3.1.51). Catalysed by 1-acyl-sn-glycerol-3-phosphate acyltransferase: plsC (FSW4_4621), FSW4_7871.
sn-Glycerol 3-phosphate <=> Glycerone phosphate. sn-Glycerol 3-phosphate + NADP+ <=> Glycerone phosphate + NADPH + H+ (R00844, EC 1.1.1.94). Catalysed by glycerol-3-phosphate dehydrogenase (NAD(P)+): gpdA.
sn-Glycerol 3-phosphate => 1-Acyl-sn-glycerol 3-phosphate. sn-Glycerol 3-phosphate + Acyl-CoA <=> 1-Acyl-sn-glycerol 3-phosphate + CoA (R00851, EC 2.3.1.15). Catalysed by glycerol-3-phosphate O-acyltransferase: plsB (FSW4_8201).
CDP-diacylglycerol => Phosphatidylglycerophosphate. CDP-diacylglycerol + sn-Glycerol 3-phosphate <=> CMP + Phosphatidylglycerophosphate (R01801, EC 2.7.8.5). Catalysed by CDP-diacylglycerol---glycerol-3-phosphate 3-phosphatidyltransferase: pgsA_1 (FSW4_8101), pgsA (FSW4_5051).

Modules complete in this genome:
Phosphatidylethanolamine (PE) biosynthesis, PA => PS => PE (M00093)
